Transport [vm, ce] in Saccharomyces cerevisiae S288C
Subsystem of The Consensus Genome-Scale Metabolic Model of Yeast (hongzhonglu/digital_cell_course), a genome-scale metabolic model of Saccharomyces cerevisiae S288C. It holds 8 reactions.

1. 1-phosphatidyl-1D-myo-inositol 3,5-bisphosphate (1-16:0, 2-16:1) transport, vacuolar membrane-cell envelope
   1-phosphatidyl-1D-myo-inositol 3,5-bisphosphate (1-16:0, 2-16:1) [vacuolar membrane] <-> 1-phosphatidyl-1D-myo-inositol 3,5-bisphosphate (1-16:0, 2-16:1) [cell envelope]

2. 1-phosphatidyl-1D-myo-inositol 3,5-bisphosphate (1-16:1, 2-16:1) transport, vacuolar membrane-cell envelope
   1-phosphatidyl-1D-myo-inositol 3,5-bisphosphate (1-16:1, 2-16:1) [vacuolar membrane] <-> 1-phosphatidyl-1D-myo-inositol 3,5-bisphosphate (1-16:1, 2-16:1) [cell envelope]

3. 1-phosphatidyl-1D-myo-inositol 3,5-bisphosphate (1-18:0, 2-16:1) transport, vacuolar membrane-cell envelope
   1-phosphatidyl-1D-myo-inositol 3,5-bisphosphate (1-18:0, 2-16:1) [vacuolar membrane] <-> 1-phosphatidyl-1D-myo-inositol 3,5-bisphosphate (1-18:0, 2-16:1) [cell envelope]

4. 1-phosphatidyl-1D-myo-inositol 3,5-bisphosphate (1-18:1, 2-16:1) transport, vacuolar membrane-cell envelope
   1-phosphatidyl-1D-myo-inositol 3,5-bisphosphate (1-18:1, 2-16:1) [vacuolar membrane] <-> 1-phosphatidyl-1D-myo-inositol 3,5-bisphosphate (1-18:1, 2-16:1) [cell envelope]

5. 1-phosphatidyl-1D-myo-inositol 3,5-bisphosphate (1-16:0, 2-18:1) transport, vacuolar membrane-cell envelope
   1-phosphatidyl-1D-myo-inositol 3,5-bisphosphate (1-16:0, 2-18:1) [vacuolar membrane] <-> 1-phosphatidyl-1D-myo-inositol 3,5-bisphosphate (1-16:0, 2-18:1) [cell envelope]

6. 1-phosphatidyl-1D-myo-inositol 3,5-bisphosphate (1-16:1, 2-18:1) transport, vacuolar membrane-cell envelope
   1-phosphatidyl-1D-myo-inositol 3,5-bisphosphate (1-16:1, 2-18:1) [vacuolar membrane] <-> 1-phosphatidyl-1D-myo-inositol 3,5-bisphosphate (1-16:1, 2-18:1) [cell envelope]

7. 1-phosphatidyl-1D-myo-inositol 3,5-bisphosphate (1-18:0, 2-18:1) transport, vacuolar membrane-cell envelope
   1-phosphatidyl-1D-myo-inositol 3,5-bisphosphate (1-18:0, 2-18:1) [vacuolar membrane] <-> 1-phosphatidyl-1D-myo-inositol 3,5-bisphosphate (1-18:0, 2-18:1) [cell envelope]

8. 1-phosphatidyl-1D-myo-inositol 3,5-bisphosphate (1-18:1, 2-18:1) transport, vacuolar membrane-cell envelope
   1-phosphatidyl-1D-myo-inositol 3,5-bisphosphate (1-18:1, 2-18:1) [vacuolar membrane] <-> 1-phosphatidyl-1D-myo-inositol 3,5-bisphosphate (1-18:1, 2-18:1) [cell envelope]